bin19.fa_assembly.RAST.mdl (vicru93/Community-scale-metabolic-modelling-in-AD): cyanophycin metabolism
Organism: an organism or community that the file does not name
4 reactions and 3 genes.
The model file names no subsystems; reactions are grouped by the subsystem or pathway that their identifiers have in BiGG, VMH, KEGG or MetaCyc, so a group may be only a fragment of its pathway.

1. [c0], EC 6.3.2.29
   ATP + L-Aspartate + [L-4-(L-arginin-2-N-yl)aspartate]3 => ADP + Phosphate + H+ + cyanophycin primer-L-aspartate  (cytosol)
   Genes: bin19.fa_assembly.RAST.CDS.1631

2. [c0], EC 6.3.2.30
   ATP + L-Arginine + cyanophycin primer-L-aspartate <=> ADP + Phosphate + [L-4-(L-arginin-2-N-yl)aspartic acid]n  (cytosol)
   Genes: bin19.fa_assembly.RAST.CDS.1631

3. CphA (ambiguous), EC 6.3.2.29
   ATP + L-Aspartate + [L-4-(L-arginin-2-N-yl)aspartic acid]n <=> ADP + Phosphate + Cyanophycin-aspartate  (cytosol)
   Genes: bin19.fa_assembly.RAST.CDS.1631

4. [c0], EC 3.4.15.6
   H2O + [L-4-(L-arginin-2-N-yl)aspartic acid]n <=> (2S)-2-{[(3S)-3-azaniumyl-3-carboxylatopropanoyl]amino}-5-{[azaniumyl(imino)methyl]amino}pentanoate  (cytosol)
   Genes: bin19.fa_assembly.RAST.CDS.1632 and bin19.fa_assembly.RAST.CDS.1632_mRNA